# Biosynthesis of nucleotide sugars - Nostoc sp. ATCC 53789
KEGG pathway nost01250
Organism: Nostoc sp. ATCC 53789 (Prokaryotes > Bacteria > Cyanobacteriota > Nostoc)
Projected from a reference pathway through KEGG orthologs, so not all of it need apply to this organism.
Class: Pathway map

## UDP-MurNAc biosynthesis, Fru-6P => UDP-MurNAc (module M00995, complete in this genome)
1. D-Fructose 6-phosphate => D-Glucosamine 6-phosphate. L-Glutamine + D-Fructose 6-phosphate <=> L-Glutamate + D-Glucosamine 6-phosphate (R00768, EC 2.6.1.16). Catalysed by glutamine---fructose-6-phosphate transaminase (isomerizing): glmS (GJB62_13305).
2. D-Glucosamine 6-phosphate => alpha-D-Glucosamine 1-phosphate. alpha-D-Glucosamine 1-phosphate <=> D-Glucosamine 6-phosphate (R02060, EC 5.4.2.10). Catalysed by phosphoglucosamine mutase: GJB62_05925.
3. alpha-D-Glucosamine 1-phosphate => N-Acetyl-alpha-D-glucosamine 1-phosphate. Acetyl-CoA + alpha-D-Glucosamine 1-phosphate <=> CoA + N-Acetyl-alpha-D-glucosamine 1-phosphate (R05332, EC 2.3.1.157). Catalysed by bifunctional UDP-N-acetylglucosamine pyrophosphorylase / glucosamine-1-phosphate N-acetyltransferase: glmU (GJB62_26570).
4. N-Acetyl-alpha-D-glucosamine 1-phosphate => UDP-N-acetyl-alpha-D-glucosamine. UTP + N-Acetyl-alpha-D-glucosamine 1-phosphate <=> Diphosphate + UDP-N-acetyl-alpha-D-glucosamine (R00416, EC 2.7.7.23). Catalysed by bifunctional UDP-N-acetylglucosamine pyrophosphorylase / glucosamine-1-phosphate N-acetyltransferase: glmU.
5. UDP-N-acetyl-alpha-D-glucosamine => UDP-N-acetyl-3-(1-carboxyvinyl)-D-glucosamine. Phosphoenolpyruvate + UDP-N-acetyl-alpha-D-glucosamine <=> UDP-N-acetyl-3-(1-carboxyvinyl)-D-glucosamine + Orthophosphate (R00660, EC 2.5.1.7). Catalysed by UDP-N-acetylglucosamine 1-carboxyvinyltransferase: murA (GJB62_13960).
6. UDP-N-acetyl-3-(1-carboxyvinyl)-D-glucosamine => UDP-N-acetylmuramate. UDP-N-acetylmuramate + NAD+ <=> UDP-N-acetyl-3-(1-carboxyvinyl)-D-glucosamine + NADH + H+ (R03191, EC 1.3.1.98). Catalysed by UDP-N-acetylmuramate dehydrogenase: murB (GJB62_03130). Alternatively: UDP-N-acetylmuramate + NADP+ <=> UDP-N-acetyl-3-(1-carboxyvinyl)-D-glucosamine + NADPH + H+ (R03192, EC 1.3.1.98). Catalysed by UDP-N-acetylmuramate dehydrogenase: murB.

## UDP-Glc biosynthesis, Glc => UDP-Glc (module M00549, complete in this genome)
1. alpha-D-Glucose => alpha-D-Glucose 6-phosphate. ATP + alpha-D-Glucose <=> ADP + alpha-D-Glucose 6-phosphate (R01786, EC 2.7.1.2). Catalysed by glucokinase: GJB62_07765; glucokinase: GJB62_03760, GJB62_06180. Alternatively: Polyphosphate + alpha-D-Glucose <=> Polyphosphate + alpha-D-Glucose 6-phosphate (R02189, EC 2.7.1.63). Catalysed by polyphosphate glucokinase: GJB62_05510.
2. alpha-D-Glucose 6-phosphate => D-Glucose 1-phosphate. D-Glucose 1-phosphate <=> alpha-D-Glucose 6-phosphate (R00959, EC 5.4.2.2). Catalysed by phosphoglucomutase: GJB62_10960.
3. D-Glucose 1-phosphate => UDP-glucose. UTP + D-Glucose 1-phosphate <=> Diphosphate + UDP-glucose (R00289, EC 2.7.7.9). Catalysed by UTP--glucose-1-phosphate uridylyltransferase: GJB62_01030.

## dTDP-L-Rha biosynthesis, Glc-1P => dTDP-L-Rha (module M00793, complete in this genome)
1. D-Glucose 1-phosphate => dTDP-glucose. dTTP + D-Glucose 1-phosphate <=> Diphosphate + dTDP-glucose (R02328, EC 2.7.7.24). Catalysed by glucose-1-phosphate thymidylyltransferase: GJB62_21750.
2. dTDP-glucose => dTDP-4-oxo-6-deoxy-D-glucose. dTDP-glucose <=> dTDP-4-oxo-6-deoxy-D-glucose + H2O (R06513, EC 4.2.1.46). Catalysed by dTDP-glucose 4,6-dehydratase: rfbB (GJB62_18905).
3. dTDP-4-oxo-6-deoxy-D-glucose <=> dTDP-4-dehydro-beta-L-rhamnose (R06514, EC 5.1.3.13). Catalysed by dTDP-4-dehydrorhamnose 3,5-epimerase: rfbC (GJB62_21755), rfbC (GJB62_27430).
4. dTDP-4-dehydro-beta-L-rhamnose => dTDP-L-rhamnose. dTDP-L-rhamnose + NADP+ <=> dTDP-4-dehydro-beta-L-rhamnose + NADPH + H+ (R02777, EC 1.1.1.133). Catalysed by dTDP-4-dehydrorhamnose reductase: GJB62_17670, rfbD (GJB62_21760).

## GDP-Man biosynthesis, Fru-6P => GDP-Man (module M01000, complete in this genome)
1. D-Fructose 6-phosphate <=> D-Mannose 6-phosphate. D-Mannose 6-phosphate <=> D-Fructose 6-phosphate (R00772, EC 5.3.1.8). Catalysed by mannose-6-phosphate isomerase: GJB62_18220, GJB62_21535.
2. D-Mannose 6-phosphate <=> D-Mannose 1-phosphate (R01818, EC 5.4.2.8). Catalysed by mannose-1-phosphate guanylyltransferase / phosphomannomutase: GJB62_08870.
3. D-Mannose 1-phosphate => GDP-mannose. GTP + D-Mannose 1-phosphate <=> Diphosphate + GDP-mannose (R00885, EC 2.7.7.13). Catalysed by mannose-1-phosphate guanylyltransferase: GJB62_09480; mannose-1-phosphate guanylyltransferase: GJB62_10680; mannose-1-phosphate guanylyltransferase / phosphomannomutase: GJB62_08870.

## GDP-L-Fuc biosynthesis, GDP-Man => GDP-L-Fuc (module M01016, complete in this genome)
1. GDP-mannose => GDP-4-dehydro-6-deoxy-D-mannose. GDP-mannose <=> GDP-4-dehydro-6-deoxy-D-mannose + H2O (R00888, EC 4.2.1.47). Catalysed by GDPmannose 4,6-dehydratase: GJB62_03840.
2. GDP-4-dehydro-6-deoxy-D-mannose => GDP-L-fucose. GDP-L-fucose + NADP+ <=> GDP-4-dehydro-6-deoxy-D-mannose + NADPH + H+ (R05692, EC 1.1.1.271). Catalysed by GDP-L-fucose synthase: GJB62_23210.

## UDP-Xyl/L-Ara biosynthesis, UDP-Glc => UDP-Xyl => UDP-L-Ala (module M00997, partly present)
1. UDP-glucose => UDP-glucuronate. UDP-glucose + H2O + 2 NAD+ <=> UDP-glucuronate + 2 NADH + 2 H+ (R00286, EC 1.1.1.22). Catalysed by UDPglucose 6-dehydrogenase: GJB62_22380.
2. UDP-glucuronate => UDP-D-xylose. UDP-glucuronate <=> UDP-D-xylose + CO2 (R01384, EC 4.1.1.35). Catalysed by UDP-glucuronate decarboxylase: GJB62_22375.
3. UDP-D-xylose <=> UDP-L-arabinose. Reaction R01473. No gene is listed for this step.

## Further reactions
- D-Glucose 1-phosphate => CDP-glucose. CTP + D-Glucose 1-phosphate <=> Diphosphate + CDP-glucose (R00956, EC 2.7.7.33). Catalysed by glucose-1-phosphate cytidylyltransferase: rfbF (GJB62_27400).
- CDP-3,6-dideoxy-D-glucose <=> CDP-3,6-dideoxy-D-mannose (R04266, EC 5.1.3.10). Catalysed by CDP-paratose 2-epimerase: GJB62_21725, GJB62_21730.
- 1,6-Anhydro-N-acetyl-beta-muramate => N-Acetylmuramic acid 6-phosphate. ATP + 1,6-Anhydro-N-acetyl-beta-muramate + H2O <=> ADP + N-Acetylmuramic acid 6-phosphate (R12755, EC 2.7.1.170). Catalysed by anhydro-N-acetylmuramic acid kinase: GJB62_03925.
- myo-Inositol => D-Glucuronate. myo-Inositol + Oxygen <=> D-Glucuronate + H2O (R01184, EC 1.13.99.1). Catalysed by inositol oxygenase: GJB62_15710.
- alpha-D-Galactose => alpha-D-Galactose 1-phosphate. ATP + alpha-D-Galactose <=> ADP + alpha-D-Galactose 1-phosphate (R01092, EC 2.7.1.6). Catalysed by galactokinase: GJB62_30520.
- UDP-N-acetyl-alpha-D-glucosamine <=> UDP-N-acetyl-D-mannosamine (R00420, EC 5.1.3.14). Catalysed by UDP-N-acetylglucosamine 2-epimerase (non-hydrolysing): GJB62_22450.
- UDP-glucose <=> UDP-alpha-D-galactose (R00291, EC 5.1.3.2). Catalysed by UDP-glucose 4-epimerase: GJB62_02370, GJB62_04410, galE (GJB62_19450).
- D-Glucose 1-phosphate => ADP-glucose. ATP + D-Glucose 1-phosphate <=> Diphosphate + ADP-glucose (R00948, EC 2.7.7.27). Catalysed by glucose-1-phosphate adenylyltransferase: GJB62_09820.
- alpha-D-Glucose 6-phosphate <=> D-Fructose 6-phosphate (R13199, EC 5.3.1.9). Catalysed by glucose-6-phosphate isomerase: GJB62_18440.
- UDP-glucose => UDP-6-sulfoquinovose. UDP-glucose + Sulfite <=> UDP-6-sulfoquinovose + H2O (R05775, EC 3.13.1.1). Catalysed by UDP-sulfoquinovose synthase: GJB62_24985.
- D-Fructose => D-Fructose 6-phosphate. ATP + D-Fructose <=> ADP + D-Fructose 6-phosphate (R00760, EC 2.7.1.4). Catalysed by fructokinase: GJB62_19005.

## Modules complete in this genome
- UDP-Glc biosynthesis, Glc => UDP-Glc (M00549)
- dTDP-L-Rha biosynthesis, Glc-1P => dTDP-L-Rha (M00793)
- UDP-GlcNAc biosynthesis, prokaryotes, Fru-6P => UDP-GlcNAc (M00909)
- UDP-MurNAc biosynthesis, Fru-6P => UDP-MurNAc (M00995)
- GDP-L-Fuc biosynthesis, GDP-Man => GDP-L-Fuc (M01016)
- GDP-Man biosynthesis, Fru-6P => GDP-Man (M01000)
